Pyrimidine metabolism in Lactobacillus crispatus
Subsystem of Lactobacillus crispatus strain UMNLC20 (Tjmoutinho/Lactobacillus), a genome-scale metabolic model of Lactobacillus crispatus. It holds 36 reactions and 33 genes.
The model file names no subsystems; reactions are grouped by the subsystem or pathway that their identifiers have in BiGG, VMH, KEGG or MetaCyc, so a group may be only a fragment of its pathway.

1. ATP:CMP phosphotransferase (rxn00364_c), EC 2.7.4.14, 2.7.4.25
   ATP + CMP + H+ <-> ADP + CDP  (cytosol)
   Genes: 47770__SBML_DOTTSBML_DOT__peg_._588

2. 2'-Deoxycytidine diphosphate:oxidized-thioredoxin 2'-oxidoreductase (rxn06076_c), EC 1.17.4.1
   CDP + trdrd -> H2O + dCDP + trdox  (cytosol)
   Genes: 47770__SBML_DOTTSBML_DOT__peg_._482 and 47770__SBML_DOTTSBML_DOT__peg_._483

3. ATP:dCMP phosphotransferase (rxn01219_c), EC 2.7.4.14, 2.7.4.25
   ATP + H+ + dCMP <-> ADP + dCDP  (cytosol)
   Genes: 47770__SBML_DOTTSBML_DOT__peg_._588

4. NADPH:oxidized-thioredoxin oxidoreductase (rxn05289_c), EC 1.6.4.5, 1.8.1.9
   NADPH + H+ + trdox <-> NADP + trdrd  (cytosol)
   Genes: 47770__SBML_DOTTSBML_DOT__peg_._765 or 47770__SBML_DOTTSBML_DOT__peg_._883

5. 2'-Deoxyuridine 5'-triphosphate:oxydized-thioredoxin 2'-oxidoreductase (rxn05235_c), EC 1.17.4.2
   CTP + trdrd -> H2O + dCTP + trdox  (cytosol)
   Genes: 47770__SBML_DOTTSBML_DOT__peg_._683

6. 2'-Deoxyuridine 5'-triphosphate:oxydized-thioredoxin 2'-oxidoreductase (rxn05236_c), EC 1.17.4.2
   UTP + trdrd -> H2O + dUTP + trdox  (cytosol)
   Genes: 47770__SBML_DOTTSBML_DOT__peg_._683

7. dUTP nucleotidohydrolase (rxn01519_c), EC 3.6.1.19, 3.6.1.23
   H2O + dUTP -> PPi + 2 H+ + dUMP  (cytosol)
   Genes: 47770__SBML_DOTTSBML_DOT__peg_._229

8. ATP:deoxyuridine 5'-phosphotransferase (rxn01518_c), EC 2.7.1.21
   ATP + Deoxyuridine <-> ADP + H+ + dUMP  (cytosol)
   Genes: 47770__SBML_DOTTSBML_DOT__peg_._840

9. ATP:dUMP phosphotransferase (rxn01517_c), EC 2.7.4.4, 2.7.4.9
   ATP + H+ + dUMP <-> ADP + dUDP  (cytosol)
   Genes: 47770__SBML_DOTTSBML_DOT__peg_._161

10. 5,10-Methylenetetrahydrofolate:dUMP C-methyltransferase (rxn01520_c), EC 2.1.1.45
   5-10-Methylenetetrahydrofolate + dUMP -> dTMP + Dihydrofolate  (cytosol)
   Genes: 47770__SBML_DOTTSBML_DOT__peg_._617

11. ATP:thymidine 5'-phosphotransferase (rxn01143_c), EC 2.7.1.21
   ATP + Thymidine <-> ADP + H+ + dTMP  (cytosol)
   Genes: 47770__SBML_DOTTSBML_DOT__peg_._840

12. ATP:dTMP phosphotransferase (rxn01513_c), EC 2.7.4.12, 2.7.4.13, 2.7.4.9
   ATP + H+ + dTMP <-> ADP + dTDP  (cytosol)
   Genes: 47770__SBML_DOTTSBML_DOT__peg_._936

13. 2'-Deoxyuridine 5'-diphosphate:oxidized-thioredoxin 2'-oxidoreductase (rxn06075_c), EC 1.17.4.1
   UDP + trdrd -> H2O + dUDP + trdox  (cytosol)
   Genes: 47770__SBML_DOTTSBML_DOT__peg_._482 and 47770__SBML_DOTTSBML_DOT__peg_._483

14. dCMP aminohydrolase (rxn01217_c), EC 3.5.4.12
   H2O + H+ + dCMP -> NH3 + dUMP  (cytosol)
   Genes: 47770__SBML_DOTTSBML_DOT__peg_._1201

15. Orotidine-5'-phosphate:diphosphate phospho-alpha-D-ribosyl-transferase (rxn01362_c), EC 2.4.2.10
   PRPP + Orotate -> PPi + H+ + Orotidylic acid  (cytosol)
   Genes: 47770__SBML_DOTTSBML_DOT__peg_._203

16. orotidine-5'-phosphate carboxy-lyase (UMP-forming) (rxn00710_c), EC 4.1.1.23
   H+ + Orotidylic acid -> CO2 + UMP  (cytosol)
   Genes: 47770__SBML_DOTTSBML_DOT__peg_._202

17. GTP:uridine 5'-phosphotransferase (rxn00713_c), EC 2.7.1.48
   GTP + Uridine <-> GDP + H+ + UMP  (cytosol)
   Genes: 47770__SBML_DOTTSBML_DOT__peg_._1780

18. ATP:UMP phosphotransferase (rxn00119_c), EC 2.7.4.14, 2.7.4.22, 2.7.4.4
   ATP + H+ + UMP <-> ADP + UDP  (cytosol)
   Genes: 47770__SBML_DOTTSBML_DOT__peg_._264 or 47770__SBML_DOTTSBML_DOT__peg_._161

19. ATP:uridine 5'-phosphotransferase (rxn00709_c), EC 2.7.1.48
   ATP + Uridine <-> ADP + H+ + UMP  (cytosol)
   Genes: 47770__SBML_DOTTSBML_DOT__peg_._1780

20. ITP:uridine 5'-phosphotransferase (rxn00715_c), EC 2.7.1.48
   ITP + Uridine <-> H+ + IDP + UMP  (cytosol)
   Genes: 47770__SBML_DOTTSBML_DOT__peg_._1780

21. ITP:cytidine 5'-phosphotransferase (rxn00707_c), EC 2.7.1.48
   ITP + Cytidine <-> CMP + H+ + IDP  (cytosol)
   Genes: 47770__SBML_DOTTSBML_DOT__peg_._588

22. (S)-Dihydroorotate amidohydrolase (rxn01465_c), EC 3.5.2.3
   H2O + S-Dihydroorotate <-> H+ + N-Carbamoyl-L-aspartate  (cytosol)
   Genes: 47770__SBML_DOTTSBML_DOT__peg_._198

23. GTP:cytidine 5'-phosphotransferase (rxn00369_c), EC 2.7.1.-, 2.7.1.48
   GTP + Cytidine <-> GDP + CMP + H+  (cytosol)
   Genes: 47770__SBML_DOTTSBML_DOT__peg_._1780

24. 2',3'-Cyclic CMP 3'-nucleotidohydrolase (rxn02762_c), EC 3.1.4.16
   H2O + 2',3'-Cyclic CMP -> H+ + 3'-CMP  (cytosol)
   Genes: 47770__SBML_DOTTSBML_DOT__peg_._601

25. 2',3'-Cyclic UMP 3'-nucleotidohydrolase (rxn02522_c), EC 3.1.4.16
   H2O + 2',3'-Cyclic UMP -> H+ + 3'-UMP  (cytosol)
   Genes: 47770__SBML_DOTTSBML_DOT__peg_._601

26. UTP:L-glutamine amido-ligase (ADP-forming) (rxn00412_c), EC 6.3.4.2
   H2O + ATP + L-Glutamine + UTP -> ADP + Phosphate + L-Glutamate + CTP + 2 H+  (cytosol)
   Genes: 47770__SBML_DOTTSBML_DOT__peg_._1223

27. UTP:ammonia ligase(ADP-forming) (rxn00410_c), EC 6.3.4.2
   ATP + NH3 + UTP <-> ADP + Phosphate + CTP + 2 H+  (cytosol)
   Genes: 47770__SBML_DOTTSBML_DOT__peg_._1223

28. hydrogen-carbonate:L-glutamine amido-ligase (ADP-forming, carbamate-phosphorylating) (rxn00414_c), EC 6.3.5.5
   H2O + 2 ATP + L-Glutamine + H2CO3 -> 2 ADP + Phosphate + L-Glutamate + 2 H+ + Carbamoylphosphate  (cytosol)
   Genes: (47770__SBML_DOTTSBML_DOT__peg_._1390 or 47770__SBML_DOTTSBML_DOT__peg_._197) and (47770__SBML_DOTTSBML_DOT__peg_._1391 or 47770__SBML_DOTTSBML_DOT__peg_._196)

29. Carbamoyl-phosphate:L-aspartate carbamoyltransferase (rxn01018_c), EC 2.1.3.2
   L-Aspartate + Carbamoylphosphate -> Phosphate + H+ + N-Carbamoyl-L-aspartate  (cytosol)
   Genes: 47770__SBML_DOTTSBML_DOT__peg_._199

30. ATP:cytidine 5'-phosphotransferase (rxn00365_c), EC 2.7.1.-, 2.7.1.213, 2.7.1.48
   ATP + Cytidine <-> ADP + CMP + H+  (cytosol)
   Genes: 47770__SBML_DOTTSBML_DOT__peg_._1780

31. UTP:cytidine 5'-phosphotransferase (rxn00368_c), EC 2.7.1.48
   UTP + Cytidine <-> UDP + CMP + H+  (cytosol)
   Genes: 47770__SBML_DOTTSBML_DOT__peg_._1780

32. Deoxycytidine aminohydrolase (rxn01800_c), EC 3.5.4.14, 3.5.4.5
   H2O + H+ + Deoxycytidine -> NH3 + Deoxyuridine  (cytosol)
   Genes: 47770__SBML_DOTTSBML_DOT__peg_._168

33. Cytidine aminohydrolase (rxn01368_c), EC 3.5.4.5
   H2O + H+ + Cytidine -> NH3 + Uridine  (cytosol)
   Genes: 47770__SBML_DOTTSBML_DOT__peg_._168

34. Uridine:phosphate alpha-D-ribosyltransferase (rxn01366_c), EC 2.4.2.2, 2.4.2.3
   Phosphate + Uridine <-> Uracil + Ribose 1-phosphate  (cytosol)
   Genes: 47770__SBML_DOTTSBML_DOT__peg_._1139 or 47770__SBML_DOTTSBML_DOT__peg_._1140

35. uracil hydro-lyase (adding D-ribose 5-phosphate;pseudouridine-5'-phosphate-forming) (rxn00776_c), EC 3.2.-.-, 4.2.1.70
   Uracil + ribose-5-phosphate -> H2O + Pseudouridine 5'-phosphate  (cytosol)
   Genes: 47770__SBML_DOTTSBML_DOT__peg_._1389 and 47770__SBML_DOTTSBML_DOT__peg_._434 and 47770__SBML_DOTTSBML_DOT__peg_._591

36. UMP:diphosphate phospho-alpha-D-ribosyltransferase (rxn00711_c), EC 2.4.2.9
   Uracil + PRPP -> PPi + H+ + UMP  (cytosol)
   Genes: (47770__SBML_DOTTSBML_DOT__peg_._1874 or 47770__SBML_DOTTSBML_DOT__peg_._200) and 47770__SBML_DOTTSBML_DOT__peg_._844